One subsystem of AGORA2 Stenotrophomonas maltophilia D457, a genome-scale metabolic model of Stenotrophomonas maltophilia D457, version 2.01: 10 reactions and 20 genes.

- L-alanine <=> D-alanine in the cytosol. Alanine Racemase (EC 5.1.1.1), encoded by 1163399.5.497.peg. Rhea 20252; KEGG R00401; MetaNetX MNXR95693.
- 2 D-alanine + ATP => ADP + D-Alanyl-D-alanine + H+ + phosphate in the cytosol. D-alanine--D-alanine ligase (EC 6.3.2.4), no gene assigned. MetaNetX MNXR614.
- D-alanine + FAD + H2O => FADH2 + Ammonium + Pyruvate in the cytosol. D-Amino acid dehydrogenase (EC 1.4.99.1), encoded by g.25005.CDS.3037 or g.25005.CDS.921. MetaNetX MNXR82105.
- N-acetyl-L-aspartate(2-) + H2O => Acetate + L-aspartate in the cytosol. N-Acetyl-L-Aspartate Amidohydrolase (EC 3.5.1.15), encoded by g.25005.CDS.171. MetaNetX MNXR101806.
- L-aspartate + ATP + L-citrulline => AMP + N(omega)-(L-Arginino)succinate + H+ + Diphosphate in the cytosol. Argininosuccinate Synthase (EC 6.3.4.5), encoded by 1163399.5.2916_23.peg. Rhea 10935; KEGG R01954; MetaNetX MNXR95949.
- N(omega)-(L-Arginino)succinate <=> L-arginine + Fumarate in the cytosol. Argininosuccinate Lyase (EC 4.3.2.1), encoded by 1163399.5.2814_25.peg or 1163399.5.2911_26.peg. Rhea 24023; KEGG R01086; MetaNetX MNXR95948.
- L-aspartate + ATP + L-glutamine + H2O => AMP + L-asparagine + L-glutamate + H+ + Diphosphate in the cytosol. Asparagine Synthase (Glutamine-Hydrolysing) (EC 6.3.5.4), encoded by 1163399.5.1376_11.peg or 1163399.5.2828_11.peg or 1163399.5.525_11.peg. Rhea 12231; KEGG R00578; MetaNetX MNXR96059.
- L-asparagine + H2O => L-aspartate + Ammonium in the cytosol. L-Asparagine Amidohydrolase / Cyanoamino Acid Metabolism / Nitrogen Metabolism Ec:3.5.1.1 Ec:3.5.1.38, encoded by 1163399.5.1988_15.peg or 1163399.5.761_15.peg. MetaNetX MNXR81754.
- L-aspartate => Fumarate + Ammonium in the cytosol. L-aspartase (EC 4.3.1.1), encoded by 1163399.5.peg.1101 or 1163399.5.peg.1970 or 1163399.5.peg.3257. Rhea 16604; KEGG R00490; MetaNetX MNXR96099.
- 2-Oxoglutarate + L-aspartate <=> L-glutamate + Oxaloacetate in the cytosol. Aspartate Transaminase (EC 2.6.1.1), encoded by 1163399.5.1007.peg or 1163399.5.164.peg or 1163399.5.3751.peg or 1163399.5.4078.peg or 1163399.5.4081.peg. Rhea 21827; KEGG R00355; MetaNetX MNXR96079.

Subsystem: Alanine and aspartate metabolism